# Cardiolipin Biosynthesis CL(i-14:0/a-15:0/a-25:0/i-13:0) (SMP0061253, PW062204)

Organism: Homo sapiens
Category: Disease

## Summary
Cardiolipin (CL) is an important component of the inner mitochondrial membrane where it constitutes about 20% of the total lipid composition. It is essential for the optimal function of numerous enzymes that are involved in mitochondrial energy metabolism. (Wikipedia) Cardiolipin biosynthesis occurs mainly in the mitochondria, but there also exists an alternative synthesis route for CDP-diacylglycerol that takes place in the endoplasmic reticulum. This second route may supplement this pathway. All membrane-localized enzymes are coloured dark green in the image. First, dihydroxyacetone phosphate (or glycerone phosphate) from glycolysis is used by the cytosolic enzyme glycerol-3-phosphate dehydrogenase [NAD(+)] to synthesize sn-glycerol 3-phosphate. Second, the mitochondrial outer membrane enzyme glycerol-3-phosphate acyltransferase esterifies an acyl-group to the sn-1 position of sn-glycerol 3-phosphate to form 1-acyl-sn-glycerol 3-phosphate (lysophosphatidic acid or LPA). Third, the enzyme 1-acyl-sn-glycerol-3-phosphate acyltransferase converts LPA into phosphatidic acid (PA or 1,2-diacyl-sn-glycerol 3-phosphate) by esterifying an acyl-group to the sn-2 position of the glycerol backbone. PA is then transferred to the inner mitochondrial membrane to continue cardiolipin synthesis. Fourth, magnesium-dependent phosphatidate cytidylyltransferase catalyzes the conversion of PA into CDP-diacylglycerol. Fifth, CDP-diacylglycerol--glycerol-3-phosphate 3-phosphatidyltransferase synthesizes phosphatidylglycerophosphate (PGP). Sixth, phosphatidylglycerophosphatase and protein-tyrosine phosphatase dephosphorylates PGP to form phosphatidylglycerol (PG). Last, cardiolipin synthase catalyzes the synthesis of cardiolipin by transferring a phosphatidyl group from a second CDP-diacylglycerol to PG. It requires a divalent metal cation cofactor. Newly synthesized cardiolipins undergo remodeling, a process carried out by the enzyme tafazzin. A mutated tafazzin gene disrupts this post-synthetic remodeling and causes Barth syndrome (BTHS), an X-linked human disease (PMID: 16973164). BTHS patients seem to lack acyl specificity and consequently, many potential cardiolipin species can exist (PMID: 16226238).

## Reactions
1. NADH + Dihydroxyacetone phosphate + Hydrogen Ion => NAD + Glycerol 3-phosphate; catalyst: Glycerol-3-phosphate dehydrogenase [NAD(+)], cytoplasmic (GPD1)
2. Isotetradecanoyl-CoA + Glycerol 3-phosphate => Coenzyme A + LPA(i-14:0/0:0); catalyst: Glycerol-3-phosphate acyltransferase 1, mitochondrial (GPAM)
3. LPA(i-14:0/0:0) + Anteisopentadecanoyl-CoA => Coenzyme A + PA(i-14:0/a-15:0); catalyst: 1-acyl-sn-glycerol-3-phosphate acyltransferase epsilon (AGPAT5)
4. Cytidine triphosphate + PA(i-14:0/a-15:0) => CDP-DG(i-14:0/a-15:0) + Pyrophosphate; catalyst: Phosphatidate cytidylyltransferase 2 (CDS2); EC 2.7.7.41
5. CDP-DG(i-14:0/a-15:0) + Glycerol 3-phosphate => Cytidine monophosphate + PGP(i-14:0/a-15:0); catalyst: CDP-diacylglycerol--glycerol-3-phosphate 3-phosphatidyltransferase, mitochondrial (PGS1); EC 2.7.8.5
6. Water + PGP(i-14:0/a-15:0) => PG(i-14:0/a-15:0) + Phosphate; catalyst: Phosphatidylglycerophosphatase and protein-tyrosine phosphatase 1 (PTPMT1)
7. CDP-DG(a-25:0/i-13:0) + PG(i-14:0/a-15:0) => Cytidine monophosphate + CL(i-14:0/a-15:0/a-25:0/i-13:0); catalyst: Cardiolipin synthase (CRLS1)

## Linked pathways
Glycolysis via Dihydroxyacetone phosphate

## Proteins
Phosphatidate cytidylyltransferase 2 (CDS2, O95674); Cardiolipin synthase (CRLS1, Q9UJA2); CDP-diacylglycerol--glycerol-3-phosphate 3-phosphatidyltransferase, mitochondrial (PGS1, Q32NB8); Glycerol-3-phosphate acyltransferase 1, mitochondrial (GPAM, Q9HCL2); Glycerol-3-phosphate dehydrogenase [NAD(+)], cytoplasmic (GPD1, P21695); Phosphatidylglycerophosphatase and protein-tyrosine phosphatase 1 (PTPMT1, Q8WUK0); 1-acyl-sn-glycerol-3-phosphate acyltransferase epsilon (AGPAT5, Q9NUQ2)

## Metabolites
Anteisopentadecanoyl-CoA; CDP-DG(a-25:0/i-13:0); CDP-DG(i-14:0/a-15:0); CL(i-14:0/a-15:0/a-25:0/i-13:0); Coenzyme A; Cytidine monophosphate; Cytidine triphosphate; Dihydroxyacetone phosphate; Glycerol 3-phosphate; Hydrogen Ion; Isotetradecanoyl-CoA; LPA(i-14:0/0:0); NAD; NADH; PA(i-14:0/a-15:0); PG(i-14:0/a-15:0); PGP(i-14:0/a-15:0); Phosphate; Pyrophosphate; Water

## References
PMID 16678169, PMID 21173190, PMID 22409430, PMID 18238778, PMID 16460752, PMID 24549054, PMID 7772607, PMID 14702039, PMID 17974005